GCF_916862475 (apachecolab/GEM-Generation-Pipeline): Fatty Acid Degradation
Organism: an organism or community that the file does not name
6 reactions and 6 genes.
The model file names no subsystems; reactions are grouped by the subsystem or pathway that their identifiers have in BiGG, VMH, KEGG or MetaCyc, so a group may be only a fragment of its pathway.

1. Acyl-CoA dehydrogenase (butanoyl-CoA) (ACOAD1), EC 1.3.1.44, 1.3.1.9, 1.3.99.2
   Crotonoyl-CoA + H+ + NADH => Butanoyl-CoA + NAD+  (cytosol)
   Genes: WP_056862025.1 or WP_056863097.1 or WP_228942211.1

2. Acyl-CoA dehydrogenase (hexanoyl-CoA) (ACOAD2), EC 1.3.1.44
   H+ + Trans-Hex-2-enoyl-CoA + NADH <=> Hexanoyl-CoA (n-C6:0CoA) + NAD+  (cytosol)
   Genes: WP_056863097.1 or WP_228942211.1

3. Acyl-CoA dehydrogenase (octanoyl-CoA) (ACOAD3), EC 1.3.99.3
   NAD+ + Octanoyl-CoA (n-C8:0CoA) <=> H+ + NADH + Trans-Oct-2-enoyl-CoA  (cytosol)
   Genes: WP_056863097.1 or WP_228942211.1

4. Fatty acid  CoA ligase  tetradecanoate (FACOAL140)
   ATP + CoA + Tetradecanoate (n-C14:0) => AMP + Diphosphate + Tetradecanoyl-CoA (n-C14:0CoA)  (cytosol)
   Genes: WP_056903332.1 or WP_228941293.1

5. Acyl-CoA dehydrogenase (tetradecanoyl-CoA) (ACOAD6), EC 1.3.99.3
   NAD+ + Tetradecanoyl-CoA (n-C14:0CoA) <=> H+ + NADH + Trans-Tetradec-2-enoyl-CoA  (cytosol)
   Genes: WP_056863097.1 or WP_228942211.1

6. HBCH
   (S)-3-Hydroxybutanoyl-CoA + 4 H+ => Crotonyl-CoA + H2O  (cytosol)
   Genes: WP_228942607.1